One subsystem of EMBL GEMs Micrococcus luteus NCTC 2665, a genome-scale metabolic model of Micrococcus luteus NCTC 2665: 16 reactions and 17 genes.
The model file names no subsystems; reactions are grouped by the subsystem or pathway that their identifiers have in BiGG, VMH, KEGG or MetaCyc, so a group may be only a fragment of its pathway.

- CoA + S Succinyldihydrolipoamide → Succinyl-CoA + Dihydrolipoamide in the cytosol. Oxoglutarate dehydrogenase (dihydrolipoamide S-succinyltransferase) (EC 2.3.1.61), encoded by WP_010078528.1.
- ATP + CoA + Succinate ⇌ ADP + Phosphate + Succinyl-CoA in the cytosol. Succinyl-CoA synthetase (ADP-forming) (EC 6.2.1.5), encoded by WP_010079404.1 and WP_012750749.1.
- 2-Demethylmenaquinol 8 + Fumarate → 2-Demethylmenaquinone 8 + Succinate in the cytosol. Fumarate reductase (EC 1.3.99.1), encoded by WP_010079344.1 and WP_010079345.1 and WP_010079346.1 and WP_010079347.1.
- Fumarate + H2O ⇌ L-Malate in the cytosol. Fumarase (EC 4.2.1.2), encoded by WP_010079313.1.
- L-Malate + NAD+ ⇌ H+ + NADH + Oxaloacetate in the cytosol. Malate dehydrogenase (EC 1.1.1.37), encoded by WP_010079965.1 or WP_012750689.1.
- Acetyl-CoA + H2O + Oxaloacetate → Citrate + CoA + H+ in the cytosol. Citrate synthase (EC 2.3.3.3), encoded by WP_010078449.1 or WP_012751009.1.
- Citrate ⇌ Isocitrate in the cytosol. Aconitase (EC 4.2.1.3), encoded by WP_010078557.1.
- Cis-Aconitate + H2O ⇌ Isocitrate in the cytosol. Aconitase (half-reaction B, Isocitrate hydro-lyase) (EC 4.2.1.3), encoded by WP_010078557.1.
- Isocitrate + NADP+ ⇌ 2-Oxoglutarate + CO2 + NADPH in the cytosol. Isocitrate dehydrogenase (NADP) (EC 1.1.1.42), encoded by WP_010079378.1.
- 2-Oxoglutarate + H+ → CO2 + Succinic semialdehyde in the cytosol. 2 oxoglutarate decarboxylase (EC 4.1.1.71), encoded by WP_012750803.1.
- Citrate ⇌ Cis-Aconitate + H2O in the cytosol. Aconitase (half-reaction A, Citrate hydro-lyase) (EC 4.2.1.3), encoded by WP_010078557.1.
- Citrate → Acetate + Oxaloacetate in the cytosol. Citrate lyase (EC 4.1.3.6), encoded by WP_010079142.1.
- L-Malate + Ubiquinone-8 → Oxaloacetate + Ubiquinol-8 in the cytosol. Malate dehydrogenase (ubiquinone 8 as acceptor), encoded by WP_010078988.1.
- L-Malate + Menaquinone 8 → Menaquinol 8 + Oxaloacetate in the cytosol. Malate dehydrogenase (menaquinone 8 as acceptor), encoded by WP_010078988.1.
- Fumarate + Menaquinol 8 → Menaquinone 8 + Succinate in the cytosol. Fumarate reductase, encoded by WP_010079344.1 and WP_010079345.1 and WP_010079346.1 and WP_010079347.1.
- FADH2 + Fumarate → FAD + Succinate in the cytosol. Succinate dehydrogenase (EC 1.3.5.1), encoded by WP_010079344.1 and WP_010079345.1 and WP_010079346.1 and WP_010079347.1.

Subsystem: Citric Acid Cycle